AGORA2 Escherichia coli E482: Cell wall biosynthesis
Organism: Escherichia coli E482
39 reactions and 37 genes.

1. R07384
   CMP + 2 proton + Plasmenylethanolamine <-> 1-Alkenyl-2-acylglycerol + CDP-ethanolamine(1-)  (cytosol)
   Genes: ERDG_RS04900 or WP_000964131.1
   MetaNetX MNXR17268

2. Ethanolamine ammonia-lyase, EC 4.3.1.7
   Ethanolamine -> Acetaldehyde + Ammonium  (cytosol)
   Genes: (ERDG_RS11180 or WP_000769961.1) or (ERDG_RS11175 or WP_000372364.1) or (WP_000423742.1 or ERDG_RS17365)
   Rhea 15316; KEGG R00749; MetaNetX MNXR97968

3. Ethanolamine phosphorylase, EC 4.99.1.-
   Ethanolamine + hydrogenphosphate -> (2-Aminoethyl)phosphonate + Hydrogen peroxide  (cytosol)
   Genes: ERDG_RS02435
   MetaNetX MNXR15609

4. glucosamine-1-phosphate N-acetyltransferase, EC 2.3.1.157
   Acetyl-CoA + D-Glucosamine 1-phosphate -> N-Acetyl-D-glucosamine 1-phosphate + Coenzyme A + proton  (cytosol)
   Genes: 550687.3.4368_5_4.peg
   MetaNetX MNXR2417

5. glutamine synthetase (uaaAgld), EC 6.3.1.2
   ATP + Ammonium + Undecaprenyl-diphospho-N-acetylmuramoyl-(N-acetylglucosamine)-L-alanyl-D-glutamyl-L-lysyl-D-alanyl-D-alanine -> ADP + proton + hydrogenphosphate + Undecaprenyl-diphospho-N-acetylmuramoyl-(N-acetylglucosamine)-L-alanyl-D-glutaminyl-L-lysyl-D-alanyl-D-alanine  (cytosol)
   Genes: ERDG_RS01275
   MetaNetX MNXR83019

6. 3-hydroxybutyryl-CoA dehydrogenase, EC 1.1.1.157
   3-hydroxyadipyl-CoA + Nicotinamide adenine dinucleotide -> 2 proton + Nicotinamide adenine dinucleotide - reduced + 3-Oxoadipyl-CoA  (cytosol)

7. Hexadecanoyl(palmitoyl)-glycerol-3-phosphate O-acyltransferase
   Glycerol 3-phosphate + fa6coa,Iso-C16:0 CoA Isohexadecanoyl-CoA <-> 1-hexadecanoyl-sn-glycerol 3-phosphate + Coenzyme A  (cytosol)
   Genes: (ERDG_RS06785 or WP_001272796.1) or (ERDG_RS14070 and ERDG_RS17565)
   MetaNetX MNXR80496

8. phosphoglucosamine mutase, EC 5.4.2.10
   D-Glucosamine 1-phosphate <-> D-Glucosamine 6-phosphate  (cytosol)
   Genes: 550687.3.1546_3.peg
   MetaNetX MNXR4183

9. Stearoyl-glycerol-3-phosphate O-acyltransferase
   Glycerol 3-phosphate + Stearoyl-CoA (n-C18:0CoA) -> 1-octadecanoyl-sn-glycerol 3-phosphate + Coenzyme A  (cytosol)
   Genes: (ERDG_RS06785 or WP_001272796.1) or (ERDG_RS14070 and ERDG_RS17565)
   MetaNetX MNXR92341

10. Tetradecanoyl-CoA(myristoyl)-glycerol-3-phosphate O-acyltransferase
   Glycerol 3-phosphate + Tetradecanoyl-CoA (n-C14:0CoA) <-> 1-tetradecanoyl-sn-glycerol 3-phosphate + Coenzyme A  (cytosol)
   Genes: (WP_001272796.1 or ERDG_RS06785) or (ERDG_RS17565 and ERDG_RS14070)
   MetaNetX MNXR28660

11. dTDP-4-amino-4,6-dideoxy-D-glucose transaminase, EC 2.6.1.59
   dTDP-4-dehydro-6-deoxy-alpha-D-glucose(2-) + L-glutamate -> 2-Oxoglutarate + dTDP-4-amino-4,6-dideoxy-D-galactose  (cytosol)
   Genes: ERDG_RS00660
   MetaNetX MNXR76035

12. dTDP-4-amino-4,6-dideoxy-D-glucose acetyltransferase, EC 2.3.1.210
   Acetyl-CoA + dTDP-4-amino-4,6-dideoxy-D-galactose -> Coenzyme A + dTDP-4-acetamido-4,6-dideoxy-D-galactose + proton  (cytosol)
   Genes: ERDG_RS00665
   MetaNetX MNXR94268

13. DTDP-4-Dehydrorhamnose 3, 5-Epimerase, EC 5.1.3.13
   dTDP-4-dehydro-6-deoxy-alpha-D-glucose(2-) -> dTDP-4-dehydro-6-deoxy-L-mannose(2-)  (cytosol)
   MetaNetX MNXR74752

14. myristoyl-lipoteichoic acid synthesis (n=24), linked, N-acetylglucosamine substituted, EC 2.7.8.-
   Myristoyllipoteichoic acid (n=24), linked, unsubstituted + 24 UDP-N-acetyl-alpha-D-glucosamine(2-) <-> 24 proton + Myristoyllipoteichoic acid (n=24), linked, N-acetyl-D-glucosamine + 24 UDP  (cytosol)
   Genes: ERDG_RS00695
   MetaNetX MNXR67455

15. palmitoyl-lipoteichoic acid synthesis (n=24), linked, N-acetylglucosamine substituted, EC 2.7.8.-
   Palmitoyllipoteichoic acid (n=24), linked, unsubstituted + 24 UDP-N-acetyl-alpha-D-glucosamine(2-) <-> 24 proton + Palmitoyllipoteichoic acid (n=24), linked, N-acetyl-D-glucosamine + 24 UDP  (cytosol)
   Genes: ERDG_RS00695
   MetaNetX MNXR67454

16. stearoyl-lipoteichoic acid synthesis (n=24), linked, N-acetylglucosamine substituted, EC 2.7.8.-
   Stearoyllipoteichoic acid (n=24), linked, unsubstituted + 24 UDP-N-acetyl-alpha-D-glucosamine(2-) <-> 24 proton + Stearoyllipoteichoic acid (n=24), linked, N-acetyl-D-glucosamine + 24 UDP  (cytosol)
   Genes: ERDG_RS00695
   MetaNetX MNXR67456

17. anteisopentadecanoyl-lipoteichoic acid synthesis (n=24), linked, N-acetylglucosamine substituted, EC 2.7.8.-
   Anteisopentadecanoyllipoteichoic acid (n=24), linked, unsubstituted + 24 UDP-N-acetyl-alpha-D-glucosamine(2-) <-> Anteisopentadecanoyllipoteichoic acid (n=24), linked, N-acetyl-D-glucosamine + 24 proton + 24 UDP  (cytosol)
   Genes: ERDG_RS00695
   MetaNetX MNXR67461

18. anteisoheptadecanoyl-lipoteichoic acid synthesis (n=24), linked, N-acetylglucosamine substituted, EC 2.7.8.-
   Anteisoheptadecanoyllipoteichoic acid (n=24), linked, unsubstituted + 24 UDP-N-acetyl-alpha-D-glucosamine(2-) <-> Anteisoheptadecanoyllipoteichoic acid (n=24), linked, N-acetyl-D-glucosamine + 24 proton + 24 UDP  (cytosol)
   Genes: ERDG_RS00695
   MetaNetX MNXR67458

19. isotetradecanoyl-lipoteichoic acid synthesis (n=24), linked, N-acetylglucosamine substituted, EC 2.7.8.-
   Isotetradecanoyllipoteichoic acid (n=24), linked, unsubstituted + 24 UDP-N-acetyl-alpha-D-glucosamine(2-) <-> 24 proton + Isotetradecanoyllipoteichoic acid (n=24), linked, N-acetyl-D-glucosamine + 24 UDP  (cytosol)
   Genes: ERDG_RS00695
   MetaNetX MNXR67459

20. isopentadecanoyl-lipoteichoic acid synthesis (n=24), linked, N-acetylglucosamine substituted, EC 2.7.8.-
   Isopentadecanoyllipoteichoic acid (n=24), linked, unsubstituted + 24 UDP-N-acetyl-alpha-D-glucosamine(2-) <-> 24 proton + Isopentadecanoyllipoteichoic acid (n=24), linked, N-acetyl-D-glucosamine + 24 UDP  (cytosol)
   Genes: ERDG_RS00695
   MetaNetX MNXR67460

21. isohexadecanoyl-lipoteichoic acid synthesis (n=24), linked, N-acetylglucosamine substituted, EC 2.7.8.-
   Isohexadecanoyllipoteichoic acid (n=24), linked, unsubstituted + 24 UDP-N-acetyl-alpha-D-glucosamine(2-) <-> 24 proton + Isohexadecanoyllipoteichoic acid (n=24), linked, N-acetyl-D-glucosamine + 24 UDP  (cytosol)
   Genes: ERDG_RS00695
   MetaNetX MNXR67462

22. isoheptadecanoyl-lipoteichoic acid synthesis (n=24), linked, N-acetylglucosamine substituted, EC 2.7.8.-
   Isoheptadecanoyllipoteichoic acid (n=24), linked, unsubstituted + 24 UDP-N-acetyl-alpha-D-glucosamine(2-) <-> 24 proton + Isoheptadecanoyllipoteichoic acid (n=24), linked, N-acetyl-D-glucosamine + 24 UDP  (cytosol)
   Genes: ERDG_RS00695
   MetaNetX MNXR67457

23. UDP-N-acetylenolpyruvoylglucosamine reductase, EC 1.1.1.158
   proton + Nicotinamide adenine dinucleotide phosphate - reduced + UDP-N-acetyl-3-O-(1-carboxyvinyl)-D-glucosamine -> Nicotinamide adenine dinucleotide phosphate + UDP-N-acetylmuramate  (cytosol)
   Genes: WP_001016699.1 or ERDG_RS00210
   MetaNetX MNXR55988

24. UDP-N-acetylmuramoyl-L-alanine synthetase, EC 6.3.2.8
   L-alanine + ATP + UDP-N-acetylmuramate -> ADP + proton + hydrogenphosphate + UDP-N-acetylmuramoyl-L-alanine  (cytosol)
   Genes: ERDG_RS04920 or (WP_000044829.1 or WP_000919231.1)
   MetaNetX MNXR55986

25. UDP-N-acetylmuramoyl-L-alanyl-D-glutamate synthetase, EC 6.3.2.9
   ATP + D-Glutamate + UDP-N-acetylmuramoyl-L-alanine -> ADP + proton + hydrogenphosphate + UDP-N-acetylmuramoyl-L-alanyl-D-glutamate  (cytosol)
   Genes: ERDG_RS04905
   MetaNetX MNXR5205

26. UDP-N-acetylmuramoyl-L-alanyl-D-glutamate:L-lysine ligase
   ATP + L-lysine + UDP-N-acetylmuramoyl-L-alanyl-D-glutamate <-> ADP + proton + hydrogenphosphate + UDP-N-acetylmuramoyl-L-alanyl-alpha-D-glutamyl-L-lysine  (cytosol)
   Genes: WP_000192742.1 or ERDG_RS13310

27. UDP-N-acetylmuramoyl-L-alanyl-D-glutamyl-meso-2,6-diaminopimelate synthetase, EC 6.3.2.13
   meso-2,6-Diaminoheptanedioate + ATP + UDP-N-acetylmuramoyl-L-alanyl-D-glutamate -> ADP + proton + hydrogenphosphate + UDP-N-acetylmuramoyl-L-alanyl-D-gamma-glutamyl-meso-2,6-diaminopimelate  (cytosol)
   Genes: ERDG_RS04890
   MetaNetX MNXR5186

28. UDP-N-acetylmuramoyl-L-alanyl-D-glutamyl-meso-2,6-diaminopimeloyl-D-alanyl-D-alanine synthetase, EC 6.3.2.15
   D-Alanyl-D-alanine + ATP + UDP-N-acetylmuramoyl-L-alanyl-D-gamma-glutamyl-meso-2,6-diaminopimelate -> ADP + proton + hydrogenphosphate + UDP-N-acetylmuramoyl-L-alanyl-D-glutamyl-meso-2,6-diaminopimeloyl-D-alanyl-D-alanine  (cytosol)
   MetaNetX MNXR5251

29. phospho-N-acetylmuramoyl-pentapeptide-transferase (meso-2,6-diaminopimelate), EC 2.7.8.13
   Undecaprenyl phosphate + UDP-N-acetylmuramoyl-L-alanyl-D-glutamyl-meso-2,6-diaminopimeloyl-D-alanyl-D-alanine -> Undecaprenyl-diphospho-N-acetylmuramoyl-L-alanyl-D-glutamyl-meso-2,6-diaminopimeloyl-D-alanyl-D-alanine + UMP  (cytosol)
   Genes: WP_000964131.1 or ERDG_RS04900
   MetaNetX MNXR4101

30. UDP-N-acetylglucosamine-N-acetylmuramyl-(pentapeptide)pyrophosphoryl-undecaprenol N-acetylglucosamine transferase, EC 2.4.1.227
   UDP-N-acetyl-alpha-D-glucosamine(2-) + Undecaprenyl-diphospho-N-acetylmuramoyl-L-alanyl-D-glutamyl-meso-2,6-diaminopimeloyl-D-alanyl-D-alanine -> proton + Undecaprenyl-diphospho-N-acetylmuramoyl-(N-acetylglucosamine)-L-ala-D-glu-meso-2,6-diaminopimeloyl-D-ala-D-ala + UDP  (cytosol)
   Genes: WP_000016560.1 or ERDG_RS04915
   MetaNetX MNXR55985

31. glutamine synthetase (uaagmda), EC 6.3.1.2
   ATP + Ammonium + Undecaprenyl-diphospho-N-acetylmuramoyl-(N-acetylglucosamine)-L-ala-D-glu-meso-2,6-diaminopimeloyl-D-ala-D-ala -> ADP + proton + hydrogenphosphate + Undecaprenyl-diphospho-N-acetylmuramoyl-(N-acetylglucosamine)-L-alanyl-D-glutaminyl-meso-2,6-diaminopimeloyl-D-alanyl-D-alanine  (cytosol)
   Genes: ERDG_RS01275
   MetaNetX MNXR83021

32. Peptidoglycan subunit synthesis
   Peptidoglycan polymer (n-1 subunits) + proton + Undecaprenyl-diphospho-N-acetylmuramoyl-(N-acetylglucosamine)-L-ala-D-glu-meso-2,6-diaminopimeloyl-D-ala-D-ala -> Peptidoglycan polymer (n subunits) + Carbon dioxide + Undecaprenyl diphosphate  (cytosol)
   Genes: ERDG_RS05205 or ERDG_RS02565
   MetaNetX MNXR67415

33. undecaprenyl-diphosphatase, EC 3.6.1.27
   Water + Undecaprenyl diphosphate -> proton + hydrogenphosphate + Undecaprenyl phosphate  (cytosol)
   Genes: WP_001295291.1 or WP_001281927.1 or ERDG_RS14060
   MetaNetX MNXR55989

34. UDP-N-acetylglucosamine:undecaprenylphosphate N-acetylglucosamine -1-phosphate transferase, EC 2.7.8.33
   UDP-N-acetyl-alpha-D-glucosamine(2-) + Undecaprenyl phosphate -> UMP + Undecaprenyl diphospho N-acetyl-glucosamine  (cytosol)
   Genes: ERDG_RS00695
   MetaNetX MNXR81467

35. phospho-N-acetylmuramoyl-pentapeptide-transferase (gamma-glutamate), EC 2.7.8.13
   UDP-N-acetylmuramoyl-L-alanyl-gamma-D-glutamyl-L-lysyl-D-alanyl-D-alanine + Undecaprenyl phosphate -> Undecaprenyl-diphospho-N-acetylmuramoyl-L-alanyl-gamma-D-glutamyl-L-lysyl-D-alanyl-D-alanine + UMP  (cytosol)
   Genes: ERDG_RS04900 or WP_000964131.1
   MetaNetX MNXR55822

36. UDP-N-acetylglucosamine-N-acetylmuramyl-(pentapeptide)pyrophosphoryl-undecaprenol N-acetylglucosamine transferase, EC 2.4.1.227
   Undecaprenyl-diphospho-N-acetylmuramoyl-L-alanyl-gamma-D-glutamyl-L-lysyl-D-alanyl-D-alanine + UDP-N-acetyl-alpha-D-glucosamine(2-) -> proton + Undecaprenyl-diphospho-N-acetylmuramoyl-(N-acetylglucosamine)-L-alanyl-gamma-D-glutamyl-L-lysyl-D-alanyl-D-alanine + UDP  (cytosol)
   Genes: WP_000016560.1 or ERDG_RS04915
   MetaNetX MNXR55984

37. glutamine synthetase (uaaGgla), EC 6.3.1.2
   ATP + Ammonium + Undecaprenyl-diphospho-N-acetylmuramoyl-(N-acetylglucosamine)-L-alanyl-gamma-D-glutamyl-L-lysyl-D-alanyl-D-alanine -> ADP + proton + hydrogenphosphate + Undecaprenyl-diphospho-N-acetylmuramoyl-(N-acetylglucosamine)-L-alanyl-D-isoglutaminyl-L-lysyl-D-alanyl-D-alanine  (cytosol)
   Genes: ERDG_RS01275
   MetaNetX MNXR83020

38. Undecaprenyl diphosphate synthase, EC 2.5.1.31
   Farnesyl diphosphate + 8 Isopentenyl diphosphate -> 8 Diphosphate + Undecaprenyl diphosphate  (cytosol)
   Genes: ERDG_RS05325
   MetaNetX MNXR55990

39. URFGTT, EC 2.1.1.-
   2-Octaprenyl-6-methoxy-1,4-benzoquinone + S-Adenosyl-L-methionine -> 2-Octaprenyl-3-methyl-6-methoxy-1,4-benzoquinone + S-Adenosyl-L-homocysteine + proton  (cytosol)
   Genes: 550687.3.4671_13.peg
   MetaNetX MNXR56039